525381.4 (emmamglass/PATHGENN): Vitamin B6 metabolism
Organism: Streptococcus pneumoniae TCH8431/19A
7 reactions and 4 genes.
The model file names no subsystems; reactions are grouped by the subsystem or pathway that their identifiers have in BiGG, VMH, KEGG or MetaCyc, so a group may be only a fragment of its pathway.
Gene identifiers with a prefix, such as gma:AciX8_4547, appear to be sequence matches in KEGG and can belong to other species.

- Pyridoxol + NADP <=> Pyridoxal + NADPH + H+ in the cytosol. PYRIDOXINE-4-DEHYDROGENASE-RXN (EC 1.1.1.65), encoded by gma:AciX8_4547.
- ATP + Pyridoxal <=> Pyridoxal phosphate + ADP + H+ in the cytosol. Rxnbwi-11.D (EC 2.7.1.35), encoded by snt:SPT_1536.
- ATP + Pyridoxol <=> Pyridoxine phosphate + ADP + H+ in the cytosol. 2.7.1.35 (Plastidal) (EC 2.7.1.-), encoded by snt:SPT_1536.
- PM + ATP <=> Pyridoxamine phosphate + ADP + H+ in the cytosol. 2.7.1.35 (Plastidal), encoded by snt:SPT_1536.
- 4-(Phosphonooxy)-threonine + NAD <=> 2-Amino-3-oxo-4-phosphonooxybutyrate + NADH + H+ in the cytosol. NAD-dependent threonine 4-phosphate dehydrogenase (EC 1.1.1.262), encoded by rhj:HZY79_12550.
- H+ + 2-Amino-3-oxo-4-phosphonooxybutyrate => 3-Amino-2-oxopropyl phosphate + CO2 in the cytosol. rxn05116, encoded by rhj:HZY79_12550.
- H2O + 4-(Phosphonooxy)-threonine => 4-Hydroxy-L-threonine + Phosphate in the cytosol. O-Phospho-4-hydroxy-L-threonine phospho-lyase (adding water) (EC 4.2.3.1), encoded by snt:SPT_2061.